A KEGG organism pathway
Organism: Aeromonas hydrophila AL06-06 (Prokaryotes > Bacteria > other Gammaproteobacteria > Aeromonas)
Genes are placed on KEGG's reference pathway by orthology. The organism may not use every step.
Only part of this genome's gene assignments is listed here.

[Reaction sequence 1]
1. L-Glutamate => 4-Aminobutanoate. L-Glutamate <=> 4-Aminobutanoate + CO2 (R00261, EC 4.1.1.15). Catalysed by glutamate decarboxylase: RY45_17965.
2. 4-Aminobutanoate <=> Succinate semialdehyde. 4-Aminobutanoate + 2-Oxoglutarate <=> Succinate semialdehyde + L-Glutamate (R01648, EC 2.6.1.19). Catalysed by 4-aminobutyrate aminotransferase / (S)-3-amino-2-methylpropionate transaminase / 5-aminovalerate transaminase: RY45_15480.
3. Succinate semialdehyde => Succinate. Succinate semialdehyde + NAD+ + H2O <=> Succinate + NADH + H+ (R00713, EC 1.2.1.16). Catalysed by succinate-semialdehyde dehydrogenase / glutarate-semialdehyde dehydrogenase: gabD (RY45_15475). Alternatively: Succinate semialdehyde + NADP+ + H2O <=> Succinate + NADPH + H+ (R00714, EC 1.2.1.16, 1.2.1.79). Catalysed by succinate-semialdehyde dehydrogenase / glutarate-semialdehyde dehydrogenase: gabD.

[Further reactions]
L-Glutamate <=> Ammonia + 2-Oxoglutarate. L-Glutamate + NAD+ + H2O <=> 2-Oxoglutarate + Ammonia + NADH + H+ (R00243, EC 1.4.1.2). Catalysed by glutamate dehydrogenase: RY45_11425.
L-Glutamate <=> Ammonia + 2-Oxoglutarate. L-Glutamate + NADP+ + H2O <=> 2-Oxoglutarate + Ammonia + NADPH + H+ (R00248, EC 1.4.1.13, 1.4.1.4). Catalysed by glutamate dehydrogenase (NADP+): RY45_08920; glutamate synthase (NADPH) large chain: gltB (RY45_14220); glutamate synthase (NADPH) small chain: RY45_14225.
L-Glutamine + 2-Oxoglutarate => L-Glutamate. 2 L-Glutamate + NADP+ <=> L-Glutamine + 2-Oxoglutarate + NADPH + H+ (R00114, EC 1.4.1.13). Catalysed by glutamate synthase (NADPH) large chain: gltB; glutamate synthase (NADPH) small chain: RY45_14225.
L-Glutamate => L-Glutamine. ATP + L-Glutamate + Ammonia <=> ADP + Orthophosphate + L-Glutamine (R00253, EC 6.3.1.2). Catalysed by glutamine synthetase: glnA (RY45_01670), RY45_21580.
L-Glutamine => Ammonia + L-Glutamate. L-Glutamine + H2O <=> L-Glutamate + Ammonia (R00256, EC 3.5.1.2, 6.3.5.5). Catalysed by glutaminase: RY45_17895; carbamoyl-phosphate synthase large subunit: carB (RY45_14325); carbamoyl-phosphate synthase small subunit: RY45_14330.
L-Glutamine => Carbamoyl phosphate. 2 ATP + L-Glutamine + HCO3- + H2O <=> 2 ADP + Orthophosphate + L-Glutamate + Carbamoyl phosphate (R00575, EC 6.3.5.5). Catalysed by carbamoyl-phosphate synthase large subunit: carB; carbamoyl-phosphate synthase small subunit: RY45_14330.
L-Glutamine => D-Glucosamine 6-phosphate. L-Glutamine + D-Fructose 6-phosphate <=> L-Glutamate + D-Glucosamine 6-phosphate (R00768, EC 2.6.1.16). Catalysed by glutamine---fructose-6-phosphate transaminase (isomerizing): RY45_22085.
L-Glutamine => 5-Phosphoribosylamine. 5-Phosphoribosylamine + Diphosphate + L-Glutamate <=> L-Glutamine + 5-Phospho-alpha-D-ribose 1-diphosphate + H2O (R01072, EC 2.4.2.14). Catalysed by amidophosphoribosyltransferase: RY45_10055.
(S)-1-Pyrroline-5-carboxylate <=> L-Glutamate. (S)-1-Pyrroline-5-carboxylate + NAD+ + 2 H2O <=> L-Glutamate + NADH + H+ (R00707, EC 1.2.1.88). Catalysed by RHH-type transcriptional regulator, proline utilization regulon repressor / proline dehydrogenase / delta 1-pyrroline-5-carboxylate dehydrogenase: RY45_04380.
(S)-1-Pyrroline-5-carboxylate <=> L-Glutamate. (S)-1-Pyrroline-5-carboxylate + NADP+ + 2 H2O <=> L-Glutamate + NADPH + H+ (R00708, EC 1.2.1.88). Catalysed by RHH-type transcriptional regulator, proline utilization regulon repressor / proline dehydrogenase / delta 1-pyrroline-5-carboxylate dehydrogenase: RY45_04380.
L-Alanine <=> Pyruvate. L-Alanine + 2-Oxoglutarate <=> Pyruvate + L-Glutamate (R00258, EC 2.6.1.2). Catalysed by alanine-synthesizing transaminase: RY45_13630.
Pyruvate => L-Alanine. L-Alanine + NAD+ + H2O <=> Pyruvate + Ammonia + NADH + H+ (R00396, EC 1.4.1.1). Catalysed by alanine dehydrogenase: RY45_01520.
L-Aspartate <=> Oxaloacetate. L-Aspartate + 2-Oxoglutarate <=> Oxaloacetate + L-Glutamate (R00355, EC 2.6.1.1). Catalysed by aspartate aminotransferase: RY45_08780.
L-Aspartate => Oxaloacetate. L-Aspartate + H2O + Oxygen <=> Oxaloacetate + Ammonia + Hydrogen peroxide (R00357, EC 1.4.3.16). Catalysed by L-aspartate oxidase: RY45_04465.
L-Aspartate => L-Asparagine. ATP + L-Aspartate + Ammonia <=> AMP + Diphosphate + L-Asparagine (R00483, EC 6.3.1.1). Catalysed by aspartate--ammonia ligase: RY45_21225.
L-Asparagine => L-Aspartate. L-Asparagine + H2O <=> L-Aspartate + Ammonia (R00485, EC 3.5.1.1). Catalysed by L-asparaginase: ansA (RY45_17340), ansB (RY45_19790).
L-Aspartate => Fumarate. L-Aspartate <=> Fumarate + Ammonia (R00490, EC 4.3.1.1). Catalysed by aspartate ammonia-lyase: aspA (RY45_04785).
L-Aspartate <=> L-Asparagine. ATP + L-Aspartate + L-Glutamine + H2O <=> AMP + Diphosphate + L-Asparagine + L-Glutamate (R00578, EC 6.3.5.4). Catalysed by asparagine synthase (glutamine-hydrolysing): asnB (RY45_13775), RY45_15025.
L-Aspartate => N6-(1,2-Dicarboxyethyl)-AMP. GTP + IMP + L-Aspartate <=> GDP + Orthophosphate + N6-(1,2-Dicarboxyethyl)-AMP (R01135, EC 6.3.4.4). Catalysed by adenylosuccinate synthase: RY45_16055.
N6-(1,2-Dicarboxyethyl)-AMP => Fumarate. N6-(1,2-Dicarboxyethyl)-AMP <=> Fumarate + AMP (R01083, EC 4.3.2.2). Catalysed by adenylosuccinate lyase: RY45_07445.
L-Aspartate => N-Carbamoyl-L-aspartate. Carbamoyl phosphate + L-Aspartate <=> Orthophosphate + N-Carbamoyl-L-aspartate (R01397, EC 2.1.3.2). Catalysed by aspartate carbamoyltransferase catalytic subunit: RY45_21320.
L-Aspartate => N-(L-Arginino)succinate. ATP + L-Citrulline + L-Aspartate <=> AMP + Diphosphate + N-(L-Arginino)succinate (R01954, EC 6.3.4.5). Catalysed by argininosuccinate synthase: RY45_03420.
N-(L-Arginino)succinate => Fumarate. N-(L-Arginino)succinate <=> Fumarate + L-Arginine (R01086, EC 4.3.2.1). Catalysed by argininosuccinate lyase: RY45_03425.

Name of this pathway: Alanine, aspartate and glutamate metabolism - Aeromonas hydrophila AL06-06
KEGG pathway ahh00250
Class: Metabolism > Amino acid metabolism

[Modules complete in this genome]
GABA (gamma-Aminobutyrate) shunt (M00027)
